One subsystem of Path2Models BMID000000141217, a genome-scale metabolic model of Comamonas testosteroni (strain CNB-2): 23 reactions and 36 genes.
The model assigns no subsystems; reactions are grouped by the KEGG pathway of their KEGG reaction, so a group may be only a fragment of its pathway. Arrows are two-way because the pipeline did not curate directions.

1. Phenylacetate:CoA ligase, EC 6.2.1.-, 6.2.1.30
   diphosphate(3-) + AMP + phenylacetyl-CoA(4-) <=> CoA + ATP + phenylacetate  (intracellular)
   Genes: CtCNB1_4330

2. R02601, EC 4.2.1.-, 4.2.1.80
   H2O + 2-Hydroxy-2,4-pentadienoate <=> 4-hydroxy-2-oxopentanoate  (intracellular)
   Genes: CtCNB1_3149

3. 4-hydroxy-2-oxopentanoate pyruvate-lyase (acetaldehyde-forming), EC 4.1.3.39
   pyruvate + acetaldehyde <=> 4-hydroxy-2-oxopentanoate  (intracellular)
   Genes: CtCNB1_1351 or CtCNB1_3147

4. L-Phenylalanine:2-oxoglutarate aminotransferase, EC 2.6.1.1, 2.6.1.24, 2.6.1.42, 2.6.1.5, 2.6.1.57, 2.6.1.58, 2.6.1.60, 2.6.1.7, 2.6.1.9
   2-oxoglutarate + L-phenylalanine <=> keto-phenylpyruvate + L-glutamate  (intracellular)
   Genes: CtCNB1_2736 or CtCNB1_0172 or CtCNB1_0717 or CtCNB1_1851

5. Phenylpyruvate:oxygen oxidoreductase (hydroxylating,decarboxylating), EC 1.13.11.27
   CO(2) + (2-hydroxyphenyl)acetate <=> keto-phenylpyruvate + dioxygen  (intracellular)
   Genes: CtCNB1_3836 or CtCNB1_4246

6. (2E)-3-(3-hydroxyphenyl)prop-2-enoate,NADH:oxygen oxidoreductase (2-hydroxylating), EC 1.14.13.127
   H(+) + NADH(2-) + 3-coumarate + dioxygen <=> 2,3-dihydroxy-trans-cinnamate + H2O + NAD(+)  (intracellular)
   Genes: CtCNB1_2361 or CtCNB1_4501

7. trans-cinnamate,NADH:oxygen oxidoreductase (2,3-hydroxylating), EC 1.14.12.19
   H(+) + NADH(2-) + dioxygen + (2E)-3-phenylprop-2-enoate <=> (2E)-3-(cis-5,6-dihydroxycyclohexa-1,3-dien-1-yl)prop-2-enoate + NAD(+)  (intracellular)
   Genes: CtCNB1_2889

8. 3-(3-hydroxyphenyl)propanoate,NADH:oxygen oxidoreductase (2-hydroxylating), EC 1.14.13.127
   H2O + NAD(+) + 3-(2,3-dihydroxyphenyl)propanoate <=> H(+) + NADH(2-) + 3-(3-hydroxyphenyl)propanoate + dioxygen  (intracellular)
   Genes: CtCNB1_2361 or CtCNB1_4501

9. 3-phenylpropanoate,NADH:oxygen oxidoreductase (2,3-hydroxylating), EC 1.14.12.19
   H(+) + NADH(2-) + 3-phenylpropionate + dioxygen <=> 3-(cis-5,6-dihydroxycyclohexa-1,3-dienyl)propanoate + NAD(+)  (intracellular)
   Genes: CtCNB1_2889

10. (S)-3-hydroxyacyl-CoA:NAD+ oxidoreductase, EC 1.1.1.157, 1.1.1.35
   H(+) + NADH(2-) + 3-oxoadipyl-CoA(5-) <=> 3-hydroxyadipyl-CoA + NAD(+)  (intracellular)
   Genes: CtCNB1_3916 or CtCNB1_4308 or CtCNB1_1297

11. (3S)-3-hydroxyacyl-CoA hydro-lyase, EC 4.2.1.17
   H2O + 2,3-didehydroadipoyl-CoA <=> 3-hydroxyadipyl-CoA  (intracellular)
   Genes: CtCNB1_1278 or CtCNB1_1280 or CtCNB1_4056 or CtCNB1_1297

12. acetaldehyde:NAD+ oxidoreductase (CoA-acetylating), EC 1.2.1.10
   H(+) + NADH(2-) + acetyl-CoA(4-) <=> CoA + acetaldehyde + NAD(+)  (intracellular)
   Genes: CtCNB1_3148

13. L-phenylalanine:NAD+ oxidoreductase (deaminating), EC 1.4.1.20, 1.4.1.9
   H2O + NAD(+) + L-phenylalanine <=> H(+) + NADH(2-) + NH4(+) + keto-phenylpyruvate  (intracellular)
   Genes: CtCNB1_0172 or CtCNB1_0717 or CtCNB1_1851 or CtCNB1_2736

14. Phenethylamine:oxygen oxidoreductase (deaminating), EC 1.4.3.21, 1.4.3.22, 1.4.3.4, 1.4.3.6
   H2O + dioxygen + phenylethylamine <=> NH4(+) + hydrogen peroxide + phenylacetaldehyde  (intracellular)
   Genes: CtCNB1_4355

15. D-phenylalanine:acceptor oxidoreductase (deaminating), EC 1.4.99.1
   H2O + D-phenylalanine zwitterion + an oxidized electron acceptor <=> NH4(+) + keto-phenylpyruvate + AH2  (intracellular)
   Genes: CtCNB1_0060 or CtCNB1_0077 or CtCNB1_0952

16. L-Phenylalanine:oxygen oxidoreductase (deaminating), EC 1.4.3.2
   H2O + dioxygen + L-phenylalanine <=> NH4(+) + keto-phenylpyruvate + hydrogen peroxide  (intracellular)
   Genes: CtCNB1_0172 or CtCNB1_0717 or CtCNB1_1851 or CtCNB1_2736

17. L-phenylalanine:pyruvate aminotransferase, EC 2.6.1.58
   pyruvate + L-phenylalanine <=> keto-phenylpyruvate + L-alanine zwitterion  (intracellular)
   Genes: CtCNB1_0172 or CtCNB1_0717 or CtCNB1_1851 or CtCNB1_2736

18. L-Phenylalanine,tetrahydrobiopterin:oxygen oxidoreductase (4-hydroxylating), EC 1.14.16.1
   5,6,7,8-tetrahydrobiopterin + dioxygen + L-phenylalanine <=> H2O + D-erythro-7,8-dihydrobiopterin + L-tyrosine zwitterion  (intracellular)
   Genes: CtCNB1_4248

19. L-Phenylalanine:oxygen 2-oxidoreductase (decarboxylating), EC 1.11.1.21, 1.11.1.7
   dioxygen + L-phenylalanine <=> CO(2) + 2-phenylacetamide  (intracellular)
   Genes: CtCNB1_2183

20. N-Benzoylglycine amidohydrolase, EC 3.5.1.32
   benzoate + glycine <=> N-benzoylglycine + H2O  (intracellular)
   Genes: CtCNB1_0168 or CtCNB1_2261 or CtCNB1_3324 or CtCNB1_3360 or CtCNB1_4279 or CtCNB1_4300 or CtCNB1_4350

21. 2-(1,2-epoxy-1,2-dihydrophenyl)acetyl-CoA isomerase, EC 5.3.3.18
   oxepin-CoA <=> 2-(1,2-epoxy-1,2-dihydrophenyl)acetyl-CoA  (intracellular)
   Genes: CtCNB1_1708

22. R09839
   CoA + 3-oxo-5,6-dehydrosuberyl-CoA <=> acetyl-CoA(4-) + 2,3-didehydroadipoyl-CoA  (intracellular)
   Genes: CtCNB1_1708

23. Succinyl-CoA:acetyl-CoA C-acyltransferase, EC 2.3.1.-, 2.3.1.16, 2.3.1.174
   CoA + 3-oxoadipyl-CoA(5-) <=> acetyl-CoA(4-) + succinyl-CoA(5-)  (intracellular)
   Genes: CtCNB1_2926 or CtCNB1_4203

Subsystem: Phenylalanine metabolism